octane oxidation in an organism or community that the file does not name
Subsystem of seed_model_SEED_model (FarukEfe/McMasterU-iGEM-2025-Modelling), a genome-scale metabolic model of an organism or community that the file does not name. It holds 3 reactions.
The model file names no subsystems; reactions are grouped by the subsystem or pathway that their identifiers have in BiGG, VMH, KEGG or MetaCyc, so a group may be only a fragment of its pathway.

reaction | equation | compartment | EC | gene rule | PMID
rxn09444_d0: octanoyl CoA ligase d0 | ATP + CoA + octanoate → PPi + AMP + H+ + Octanoyl-CoA | stroma_0 | 6.2.1.3 | unknown gene | -
rxn09444_r0: octanoyl CoA ligase r0 | ATP + CoA + octanoate → PPi + AMP + H+ + Octanoyl-CoA | endoplasmic_Reticulum_0 | 6.2.1.3 | unknown gene | -
rxn09444_x0: octanoyl CoA ligase x0 | ATP + CoA + octanoate → PPi + AMP + H+ + Octanoyl-CoA | peroxisome_0 | 6.2.1.3 | unknown gene | -